Metabolic pathways - Streptomyces noursei ATCC 11455 (part 5 of 10)
KEGG pathway snr01100
Organism: Streptomyces noursei ATCC 11455 (Prokaryotes > Bacteria > Actinomycetota > Streptomyces)
The steps and any description are KEGG's general ones. This genome's genes are matched to them by orthology.

Shikimate pathway, phosphoenolpyruvate + erythrose-4P => chorismate (module M00022, partly present)
2) 2-Dehydro-3-deoxy-D-arabino-heptonate 7-phosphate <=> 3-Dehydroquinate. 2-Dehydro-3-deoxy-D-arabino-heptonate 7-phosphate <=> 3-Dehydroquinate + Orthophosphate (R03083, EC 4.2.3.4). Catalysed by 3-dehydroquinate synthase: aroB (SNOUR_32990).
3) 3-Dehydroquinate <=> 3-Dehydroshikimate. 3-Dehydroquinate <=> 3-Dehydroshikimate + H2O (R03084, EC 4.2.1.10). Catalysed by 3-dehydroquinate dehydratase II: SNOUR_32995.
4) 3-Dehydroshikimate <=> Shikimate. Reaction R02413. No gene is listed for this step.
5) Shikimate <=> Shikimate 3-phosphate. ATP + Shikimate <=> ADP + Shikimate 3-phosphate (R02412, EC 2.7.1.71). Catalysed by shikimate kinase: SNOUR_32985.
6) Shikimate 3-phosphate <=> 5-O-(1-Carboxyvinyl)-3-phosphoshikimate. Phosphoenolpyruvate + Shikimate 3-phosphate <=> Orthophosphate + 5-O-(1-Carboxyvinyl)-3-phosphoshikimate (R03460, EC 2.5.1.19). Catalysed by 3-phosphoshikimate 1-carboxyvinyltransferase: aroA2 (SNOUR_15410), SNOUR_40365.
7) 5-O-(1-Carboxyvinyl)-3-phosphoshikimate <=> Chorismate. 5-O-(1-Carboxyvinyl)-3-phosphoshikimate <=> Chorismate + Orthophosphate (R01714, EC 4.2.3.5). Catalysed by chorismate synthase: aroC (SNOUR_32980).

Formaldehyde assimilation, serine pathway (module M00346, partly present)
1) Glycine <=> L-Serine. 5,10-Methylenetetrahydrofolate + Glycine + H2O <=> Tetrahydrofolate + L-Serine (R00945, EC 2.1.2.1). Catalysed by glycine hydroxymethyltransferase: SNOUR_14315, SNOUR_14790, SNOUR_17020, SNOUR_40705.
2) L-Serine <=> Hydroxypyruvate. Reaction R00588. No gene is listed for this step.
3) Hydroxypyruvate <=> D-Glycerate. Reaction R01388. No gene is listed for this step.
4) D-Glycerate <=> 2-Phospho-D-glycerate. D-Glycerate + ATP <=> 2-Phospho-D-glycerate + ADP (R08572, EC 2.7.1.165). Catalysed by glycerate 2-kinase: SNOUR_10760.
5) 2-Phospho-D-glycerate <=> Phosphoenolpyruvate. Reaction R00658 (eno1), as in step 9 of module M00001.
6) Phosphoenolpyruvate <=> Oxaloacetate. Reaction R00345 (ppc), as in step 3 of module M00173.
7) Oxaloacetate <=> (S)-Malate. Reaction R00342 (mdh), as in step 10 of module M00009.
8) (S)-Malate <=> L-Malyl-CoA. Reaction R01256. No gene is listed for this step.
9) L-Malyl-CoA <=> Glyoxylate. L-Malyl-CoA <=> Acetyl-CoA + Glyoxylate (R00473, EC 4.1.3.24). Catalysed by malyl-CoA/(S)-citramalyl-CoA lyase: SNOUR_21930.
10) Glyoxylate <=> Glycine. Reaction R00588. No gene is listed for this step.

De novo pyrimidine biosynthesis, glutamine (+ PRPP) => UMP (module M00051, partly present)
1) L-Glutamine <=> Carbamoyl phosphate. Reaction R00575 (SNOUR_07230, SNOUR_33050, SNOUR_07225, SNOUR_33045), as in step 2 of module M00978.
2) Carbamoyl phosphate <=> N-Carbamoyl-L-aspartate. Carbamoyl phosphate + L-Aspartate <=> Orthophosphate + N-Carbamoyl-L-aspartate (R01397, EC 2.1.3.2). Catalysed by aspartate carbamoyltransferase catalytic subunit: pyrB (SNOUR_33030).
3) N-Carbamoyl-L-aspartate <=> (S)-Dihydroorotate. (S)-Dihydroorotate + H2O <=> N-Carbamoyl-L-aspartate (R01993, EC 3.5.2.3). Catalysed by dihydroorotase: pyrC (SNOUR_33035).
4) (S)-Dihydroorotate <=> Orotate. (S)-Dihydroorotate + Quinone <=> Orotate + Hydroquinone (R01868, EC 1.3.5.2). Catalysed by dihydroorotate dehydrogenase: pyrD (SNOUR_33055).
5) Orotate + 5-Phospho-alpha-D-ribose 1-diphosphate <=> Orotidine 5'-phosphate. Orotidine 5'-phosphate + Diphosphate <=> Orotate + 5-Phospho-alpha-D-ribose 1-diphosphate (R01870, EC 2.4.2.10). Catalysed by orotate phosphoribosyltransferase: pyrE (SNOUR_22105).
6) Orotidine 5'-phosphate <=> UMP. Orotidine 5'-phosphate <=> UMP + CO2 (R00965, EC 4.1.1.23). Catalysed by orotidine-5'-phosphate decarboxylase: pyrF (SNOUR_33060).

F420 biosynthesis, archaea (module M00378, partly present)
1) 5-Amino-6-(1-D-ribitylamino)uracil <=> 5-Amino-5-(4-hydroxybenzyl)-6-(D-ribitylimino)-5,6-dihydrouracil. 5-Amino-6-(1-D-ribitylamino)uracil + L-Tyrosine + S-Adenosyl-L-methionine <=> 5-Amino-5-(4-hydroxybenzyl)-6-(D-ribitylimino)-5,6-dihydrouracil + Iminoglycine + L-Methionine + 5'-Deoxyadenosine (R12161, EC 2.5.1.147). Catalysed by FO synthase: fbiC (SNOUR_23810).
2) 5-Amino-5-(4-hydroxybenzyl)-6-(D-ribitylimino)-5,6-dihydrouracil <=> 7,8-Didemethyl-8-hydroxy-5-deazariboflavin. 5-Amino-5-(4-hydroxybenzyl)-6-(D-ribitylimino)-5,6-dihydrouracil + S-Adenosyl-L-methionine <=> 7,8-Didemethyl-8-hydroxy-5-deazariboflavin + Ammonia + L-Methionine + 5'-Deoxyadenosine (R12162, EC 4.3.1.32). Catalysed by FO synthase: fbiC.
3) New starting compound: (2S)-2-Phospholactate <=> (2S)-Lactyl-2-diphospho-5'-guanosine. (2S)-2-Phospholactate + GTP <=> (2S)-Lactyl-2-diphospho-5'-guanosine + Diphosphate (R09397, EC 2.7.7.68). Catalysed by 2-phospho-L-lactate/phosphoenolpyruvate guanylyltransferase: SNOUR_13820.
4) (2S)-Lactyl-2-diphospho-5'-guanosine + 7,8-Didemethyl-8-hydroxy-5-deazariboflavin <=> Coenzyme F420-0. 7,8-Didemethyl-8-hydroxy-5-deazariboflavin + (2S)-Lactyl-2-diphospho-5'-guanosine <=> Coenzyme F420-0 + GMP (R09398, EC 2.7.8.28). Catalysed by LPPG:FO 2-phospho-L-lactate transferase: cofD (SNOUR_25330).
5) Coenzyme F420-0 <=> Coenzyme F420-1. Coenzyme F420-0 + GTP + L-Glutamate <=> Coenzyme F420-1 + GDP + Orthophosphate (R09399, EC 6.3.2.31). Catalysed by dehydro coenzyme F420 reductase / coenzyme F420-0:L-glutamate ligase / coenzyme F420-1:gamma-L-glutamate ligase: SNOUR_25325.
6) Coenzyme F420-1 <=> Coenzyme F420. Coenzyme F420-1 + GTP + L-Glutamate <=> Coenzyme F420 + GDP + Orthophosphate (R09400, EC 6.3.2.34). Catalysed by dehydro coenzyme F420 reductase / coenzyme F420-0:L-glutamate ligase / coenzyme F420-1:gamma-L-glutamate ligase: SNOUR_25325.

Xylene degradation, xylene => methylbenzoate (module M00537, partly present)
1) p-Xylene <=> 4-Methylbenzyl alcohol. Reaction R05288. No gene is listed for this step.
2) 4-Methylbenzyl alcohol <=> p-Tolualdehyde. 4-Methylbenzyl alcohol + NAD+ <=> p-Tolualdehyde + NADH + H+ (R05282, EC 1.1.1.90). Catalysed by aryl-alcohol dehydrogenase: geoA (SNOUR_39080).
3) p-Tolualdehyde <=> Toluate. p-Tolualdehyde + NADP+ + H2O <=> Toluate + NADPH + H+ (R05289, EC 1.2.1.28). Catalysed by benzaldehyde dehydrogenase (NAD): SNOUR_11925.
4) New starting compound: o-Xylene <=> 2-Methylbenzyl alcohol. Reaction R05442. No gene is listed for this step.
5) 2-Methylbenzyl alcohol <=> 2-Methylbenzaldehyde. 2-Methylbenzyl alcohol + NAD+ <=> 2-Methylbenzaldehyde + NADH + H+ (R05348, EC 1.1.1.90). Catalysed by aryl-alcohol dehydrogenase: geoA.
6) 2-Methylbenzaldehyde <=> o-Toluate. 2-Methylbenzaldehyde + NADP+ + H2O <=> o-Toluate + NADPH + H+ (R05663, EC 1.2.1.28). Catalysed by benzaldehyde dehydrogenase (NAD): SNOUR_11925.
7) New starting compound: m-Xylene <=> 3-Methylbenzyl alcohol. Reaction R05443. No gene is listed for this step.
8) 3-Methylbenzyl alcohol <=> 3-Methylbenzaldehyde. 3-Methylbenzyl alcohol + NAD+ <=> 3-Methylbenzaldehyde + NADH + H+ (R05347, EC 1.1.1.90). Catalysed by aryl-alcohol dehydrogenase: geoA.
9) 3-Methylbenzaldehyde <=> m-Methylbenzoate. 3-Methylbenzaldehyde + NADP+ + H2O <=> m-Methylbenzoate + NADPH + H+ (R05664, EC 1.2.1.28). Catalysed by benzaldehyde dehydrogenase (NAD): SNOUR_11925.

Pimeloyl-ACP biosynthesis, BioC-BioH pathway, malonyl-ACP => pimeloyl-ACP (module M00572, partly present)
1) Malonyl-[acyl-carrier protein] <=> Malonyl-[acp] methyl ester. Reaction R09543. No gene is listed for this step.
2) Malonyl-[acp] methyl ester <=> 3-Ketoglutaryl-[acp] methyl ester. Malonyl-[acp] methyl ester + Malonyl-[acyl-carrier protein] <=> 3-Ketoglutaryl-[acp] methyl ester + CO2 + Acyl-carrier protein (R10115, EC 2.3.1.179). Catalysed by 3-oxoacyl-[acyl-carrier-protein] synthase II: SNOUR_18680, SNOUR_18690, SNOUR_28260, SNOUR_40870, SNOUR_41625.
3) 3-Ketoglutaryl-[acp] methyl ester <=> 3-Hydroxyglutaryl-[acp] methyl ester. 3-Ketoglutaryl-[acp] methyl ester + NADPH + H+ <=> 3-Hydroxyglutaryl-[acp] methyl ester + NADP+ (R10116, EC 1.1.1.100). Catalysed by 3-oxoacyl-[acyl-carrier protein] reductase: SNOUR_05460, SNOUR_11740, SNOUR_15300, SNOUR_18665, SNOUR_31050, SNOUR_32090, SNOUR_34890, SNOUR_36035, SNOUR_36985, SNOUR_37010, SNOUR_38110, SNOUR_39040, SNOUR_39590.
4) 3-Hydroxyglutaryl-[acp] methyl ester <=> Enoylglutaryl-[acp] methyl ester. 3-Hydroxyglutaryl-[acp] methyl ester <=> Enoylglutaryl-[acp] methyl ester + H2O (R10117, EC 4.2.1.59). Catalysed by 3-hydroxyacyl-[acyl-carrier-protein] dehydratase: SNOUR_40875.
5) Enoylglutaryl-[acp] methyl ester <=> Glutaryl-[acp] methyl ester. Reaction R10118. No gene is listed for this step.
6) Glutaryl-[acp] methyl ester <=> 3-Ketopimeloyl-[acp] methyl ester. Glutaryl-[acp] methyl ester + Malonyl-[acyl-carrier protein] <=> 3-Ketopimeloyl-[acp] methyl ester + CO2 + Acyl-carrier protein (R10119, EC 2.3.1.179). Catalysed by 3-oxoacyl-[acyl-carrier-protein] synthase II: SNOUR_18680, SNOUR_18690, SNOUR_28260, SNOUR_40870, SNOUR_41625.
7) 3-Ketopimeloyl-[acp] methyl ester <=> 3-Hydroxypimeloyl-[acp] methyl ester. 3-Ketopimeloyl-[acp] methyl ester + NADPH + H+ <=> 3-Hydroxypimeloyl-[acp] methyl ester + NADP+ (R10120, EC 1.1.1.100). Catalysed by 3-oxoacyl-[acyl-carrier protein] reductase: SNOUR_05460, SNOUR_11740, SNOUR_15300, SNOUR_18665, SNOUR_31050, SNOUR_32090, SNOUR_34890, SNOUR_36035, SNOUR_36985, SNOUR_37010, SNOUR_38110, SNOUR_39040, SNOUR_39590.
8) 3-Hydroxypimeloyl-[acp] methyl ester <=> Enoylpimeloyl-[acp] methyl ester. 3-Hydroxypimeloyl-[acp] methyl ester <=> Enoylpimeloyl-[acp] methyl ester + H2O (R10121, EC 4.2.1.59). Catalysed by 3-hydroxyacyl-[acyl-carrier-protein] dehydratase: SNOUR_40875.
9) Enoylpimeloyl-[acp] methyl ester <=> Pimeloyl-[acyl-carrier protein] methyl ester. Reaction R10122. No gene is listed for this step.
10) Pimeloyl-[acyl-carrier protein] methyl ester <=> Pimeloyl-[acyl-carrier protein]. Reaction R09725. No gene is listed for this step.

NAD biosynthesis, tryptophan => quinolinate => NAD (module M00912, partly present)
1) L-Tryptophan <=> L-Formylkynurenine. L-Tryptophan + Oxygen <=> L-Formylkynurenine (R00678, EC 1.13.11.11). Catalysed by tryptophan 2,3-dioxygenase: SNOUR_22125.
2) L-Formylkynurenine <=> L-Kynurenine. Reaction R01959. No gene is listed for this step.
3) L-Kynurenine <=> 3-Hydroxy-L-kynurenine. Reaction R01960. No gene is listed for this step.
4) 3-Hydroxy-L-kynurenine <=> 3-Hydroxyanthranilate. 3-Hydroxy-L-kynurenine + H2O <=> 3-Hydroxyanthranilate + L-Alanine (R02668, EC 3.7.1.3). Catalysed by kynureninase: SNOUR_22130.
5) 3-Hydroxyanthranilate <=> 2-Amino-3-carboxymuconate semialdehyde. Reaction R02665. No gene is listed for this step.
6) 2-Amino-3-carboxymuconate semialdehyde <=> Quinolinate. Quinolinate + H2O <=> 2-Amino-3-carboxymuconate semialdehyde (R04293). Non-enzymatic.
7) Quinolinate <=> Nicotinate D-ribonucleotide. Reaction R03348 (nadC), as in step 3 of module M00115.
8) Nicotinate D-ribonucleotide <=> Deamino-NAD+. Reaction R03005 (nadD), as in step 4 of module M00115.
9) Deamino-NAD+ <=> NAD+. Reaction R00189 (nadE), as in step 5 of module M00115. Alternatively: Reaction R00257 (SNOUR_29230), as in step 5 of module M00115.

Pantothenate biosynthesis, valine/L-aspartate => pantothenate (module M00119, partly present)
1) L-Valine <=> 3-Methyl-2-oxobutanoic acid. Reaction R01214 (SNOUR_12620, SNOUR_14000, SNOUR_32725), as in step 5 of module M00019.
2) 3-Methyl-2-oxobutanoic acid <=> 2-Dehydropantoate. 5,10-Methylenetetrahydrofolate + 3-Methyl-2-oxobutanoic acid + H2O <=> Tetrahydrofolate + 2-Dehydropantoate (R01226, EC 2.1.2.11). Catalysed by 3-methyl-2-oxobutanoate hydroxymethyltransferase: panB (SNOUR_29205).
3) 2-Dehydropantoate <=> (R)-Pantoate. (R)-Pantoate + NADP+ <=> 2-Dehydropantoate + NADPH + H+ (R02472, EC 1.1.1.169). Catalysed by 2-dehydropantoate 2-reductase: SNOUR_36460.
4) New starting compound: L-Aspartate <=> beta-Alanine. L-Aspartate <=> beta-Alanine + CO2 (R00489, EC 4.1.1.15). Catalysed by glutamate decarboxylase: SNOUR_01655, SNOUR_19190, gadA.
5) (R)-Pantoate + beta-Alanine <=> Pantothenate. ATP + (R)-Pantoate + beta-Alanine <=> AMP + Diphosphate + Pantothenate (R02473, EC 6.3.2.1). Catalysed by pantoate--beta-alanine ligase: panC (SNOUR_18975).

Pyrimidine degradation, uracil => beta-alanine, thymine => 3-aminoisobutanoate (module M00046, partly present)
1) Uracil <=> 5,6-Dihydrouracil. Reaction R00978 or R00977. No gene is listed for this step.
2) 5,6-Dihydrouracil <=> 3-Ureidopropionate. 5,6-Dihydrouracil + H2O <=> 3-Ureidopropionate (R02269, EC 3.5.2.2). Catalysed by dihydropyrimidinase: hyuA (SNOUR_10845).
3) 3-Ureidopropionate <=> beta-Alanine. 3-Ureidopropionate + H2O <=> beta-Alanine + CO2 + Ammonia (R00905, EC 3.5.1.6). Catalysed by beta-ureidopropionase: SNOUR_10865; beta-ureidopropionase / N-carbamoyl-L-amino-acid hydrolase: SNOUR_25035.
4) New starting compound: Thymine <=> (R)-5,6-Dihydrothymine. Reaction R01415 or R11026. No gene is listed for this step.
5) (R)-5,6-Dihydrothymine <=> (R)-3-Ureidoisobutyrate. (R)-5,6-Dihydrothymine + H2O <=> (R)-3-Ureidoisobutyrate (R03055, EC 3.5.2.2). Catalysed by dihydropyrimidinase: hyuA.
6) (R)-3-Ureidoisobutyrate <=> (R)-3-Amino-2-methylpropanoate. (R)-3-Ureidoisobutyrate + H2O <=> (R)-3-Amino-2-methylpropanoate + CO2 + Ammonia (R04666, EC 3.5.1.6). Catalysed by beta-ureidopropionase: SNOUR_10865; beta-ureidopropionase / N-carbamoyl-L-amino-acid hydrolase: SNOUR_25035.

Tyrosine degradation, tyrosine => homogentisate (module M00044, partly present)
1) L-Tyrosine <=> 3-(4-Hydroxyphenyl)pyruvate. L-Tyrosine + 2-Oxoglutarate <=> 3-(4-Hydroxyphenyl)pyruvate + L-Glutamate (R00734, EC 2.6.1.1, 2.6.1.9). Catalysed by aspartate aminotransferase: SNOUR_23165; histidinol-phosphate aminotransferase: SNOUR_07165, pat, hisC, SNOUR_30920.
2) 3-(4-Hydroxyphenyl)pyruvate <=> Homogentisate. 3-(4-Hydroxyphenyl)pyruvate + Oxygen <=> Homogentisate + CO2 (R02521, EC 1.13.11.27). Catalysed by 4-hydroxyphenylpyruvate dioxygenase: hpd (SNOUR_25855).
3) Homogentisate <=> 4-Maleylacetoacetate. Homogentisate + Oxygen <=> 4-Maleylacetoacetate (R02519, EC 1.13.11.5). Catalysed by homogentisate 1,2-dioxygenase: SNOUR_31765.
4) 4-Maleylacetoacetate <=> 4-Fumarylacetoacetate. Reaction R03181. No gene is listed for this step.
5) 4-Fumarylacetoacetate <=> Acetoacetate + Fumarate. Acetoacetate + Fumarate <=> 4-Fumarylacetoacetate + H2O (R01364, EC 3.7.1.2). Catalysed by fumarylacetoacetase: SNOUR_22965.

Erythromycin biosynthesis, propanoyl-CoA + methylmalonyl-CoA => deoxyerythronolide B => erythromycin A/B (module M00774, partly present)
1) Propanoyl-CoA + (S)-Methylmalonyl-CoA <=> 6-Deoxyerythronolide B. Propanoyl-CoA + 6 (S)-Methylmalonyl-CoA + 6 NADPH + 6 H+ <=> 6-Deoxyerythronolide B + 7 CoA + 6 CO2 + H2O + 6 NADP+ (R00918, EC 2.3.1.94). Catalysed by 6-deoxyerythronolide-B synthase EryAI: SNOUR_10075; 6-deoxyerythronolide B synthase EryAII: SNOUR_10110; 6-deoxyerythronolide B synthase EryAIII: SNOUR_10105.
2) 6-Deoxyerythronolide B <=> Erythronolide B. 6-Deoxyerythronolide B + 2 Reduced ferredoxin + 2 H+ + Oxygen <=> Erythronolide B + 2 Oxidized ferredoxin + H2O (R05270, EC 1.14.15.35). Catalysed by 6-deoxyerythronolide B hydroxylase: SNOUR_10185.
3) Erythronolide B <=> 3-O-alpha-Mycarosylerythronolide B. Erythronolide B + dTDP-L-mycarose <=> 3-O-alpha-Mycarosylerythronolide B + dTDP (R05530, EC 2.4.1.328). Catalysed by erythronolide mycarosyltransferase: SNOUR_10200.
4) 3-O-alpha-Mycarosylerythronolide B <=> Erythromycin D. dTDP-D-desosamine + 3-O-alpha-Mycarosylerythronolide B <=> Erythromycin D + dTDP (R05531, EC 2.4.1.278). Catalysed by 3-alpha-mycarosylerythronolide B desosaminyl transferase: SNOUR_10095; 3-alpha-mycarosylerythronolide B desosaminyl transferase auxiliary protein: eryCII (SNOUR_10100).
5) Erythromycin D <=> Erythromycin C. Reaction R05522. No gene is listed for this step.
6) Erythromycin C <=> Erythromycin. Reaction R05520. No gene is listed for this step.
7) From the product of step 4: Erythromycin D <=> Erythromycin B. Reaction R05532. No gene is listed for this step.

Nicotinate degradation, nicotinate => fumarate (module M00622, partly present)
1) Nicotinate <=> 6-Hydroxynicotinate. Reaction R09473. No gene is listed for this step.
2) 6-Hydroxynicotinate <=> 2,5-Dihydroxypyridine. Reaction R08764. No gene is listed for this step.
3) 2,5-Dihydroxypyridine <=> N-Formylmaleamic acid. 2,5-Dihydroxypyridine + Oxygen <=> N-Formylmaleamic acid (R09125, EC 1.13.11.9). Catalysed by 2,5-dihydroxypyridine 5,6-dioxygenase: SNOUR_35470.
4) N-Formylmaleamic acid <=> Maleamate. N-Formylmaleamic acid + H2O <=> Maleamate + Formate (R09126, EC 3.5.1.106). Catalysed by N-formylmaleamate deformylase: SNOUR_35435.
5) Maleamate <=> Maleic acid. Maleic acid + Ammonia <=> Maleamate + H2O (R03540, EC 3.5.1.107). Catalysed by maleamate amidohydrolase: SNOUR_35440.
6) Maleic acid <=> Fumarate (R01087, EC 5.2.1.1). Catalysed by maleate isomerase: SNOUR_26265.

Trehalose biosynthesis, D-glucose-1P => trehalose (module M00565, partly present)
1) D-Glucose 1-phosphate <=> ADP-glucose. Reaction R00948. No gene is listed for this step.
2) ADP-glucose <=> Amylose. Reaction R02421. No gene is listed for this step.
3) Amylose <=> Starch (R02110, EC 2.4.1.18). Catalysed by 1,4-alpha-glucan branching enzyme: glgB1 (SNOUR_14460).
4) Starch <=> Maltodextrin. Starch + n H2O <=> (n+1) Maltodextrin (R11261, EC 3.2.1.68). Catalysed by isoamylase: glgX (SNOUR_11710), SNOUR_14420.
5) Maltodextrin <=> 1-alpha-D-[(1->4)-alpha-D-Glucosyl](n-1)-alpha-D-glucopyranoside (R01824, EC 5.4.99.15). Catalysed by (1->4)-alpha-D-glucan 1-alpha-D-glucosylmutase: SNOUR_11720.
6) 1-alpha-D-[(1->4)-alpha-D-Glucosyl](n-1)-alpha-D-glucopyranoside <=> alpha,alpha-Trehalose. 1-alpha-D-[(1->4)-alpha-D-Glucosyl](n-1)-alpha-D-glucopyranoside + H2O <=> alpha,alpha-Trehalose + Maltodextrin (R11256, EC 3.2.1.141). Catalysed by maltooligosyltrehalose trehalohydrolase: SNOUR_11735.

Fatty acid biosynthesis, initiation (module M00082, partly present)
1) Acetyl-CoA <=> Malonyl-CoA. ATP + Acetyl-CoA + HCO3- <=> ADP + Orthophosphate + Malonyl-CoA (R00742, EC 6.4.1.2). Catalysed by acetyl-CoA/propionyl-CoA/long-chain acyl-CoA carboxylase, biotin carboxylase, biotin carboxyl carrier protein: bccA.
2) Malonyl-CoA <=> Malonyl-[acyl-carrier protein]. Malonyl-CoA + Acyl-carrier protein <=> CoA + Malonyl-[acyl-carrier protein] (R01626, EC 2.3.1.39). Catalysed by [acyl-carrier-protein] S-malonyltransferase: fabD (SNOUR_28275), SNOUR_39145.
3) From the substrate of step 1: Acetyl-CoA <=> Acetyl-[acyl-carrier protein]. Reaction R01624. No gene is listed for this step.
4) Acetyl-[acyl-carrier protein] + Malonyl-[acyl-carrier protein] <=> Acetoacetyl-[acp]. Reaction R04355 (SNOUR_18680, SNOUR_18690, SNOUR_28260, SNOUR_40870, SNOUR_41625), as in step 1 of module M00083.
* Alternative to steps 3-4: Acetyl-CoA + Malonyl-[acyl-carrier protein] <=> Acetoacetyl-[acp]. Acetyl-CoA + Malonyl-[acyl-carrier protein] <=> Acetoacetyl-[acp] + CoA + CO2 (R10707, EC 2.3.1.180). Catalysed by 3-oxoacyl-[acyl-carrier-protein] synthase III: fabH2 (SNOUR_15215), fabH1 (SNOUR_28270), SNOUR_38355, SNOUR_39125, SNOUR_40405, SNOUR_40410, SNOUR_41015.

Semi-phosphorylative Entner-Doudoroff pathway, gluconate => glycerate-3P (module M00308, partly present)
1) D-Gluconic acid <=> 2-Dehydro-3-deoxy-D-gluconate. Reaction R01538. No gene is listed for this step.
2) 2-Dehydro-3-deoxy-D-gluconate <=> 2-Dehydro-3-deoxy-6-phospho-D-gluconate. ATP + 2-Dehydro-3-deoxy-D-gluconate <=> ADP + 2-Dehydro-3-deoxy-6-phospho-D-gluconate (R01541, EC 2.7.1.45). Catalysed by 2-dehydro-3-deoxygluconokinase: kdgK (SNOUR_16365), SNOUR_28415.
3) 2-Dehydro-3-deoxy-6-phospho-D-gluconate <=> D-Glyceraldehyde 3-phosphate + Pyruvate (R05605, EC 4.1.2.14). Catalysed by 2-dehydro-3-deoxyphosphogluconate aldolase / (4S)-4-hydroxy-2-oxoglutarate aldolase: SNOUR_11035, SNOUR_28815.
4) D-Glyceraldehyde 3-phosphate <=> 3-Phospho-D-glyceroyl phosphate. Reaction R01061 (gap, SNOUR_35775), as in step 6 of module M00001.
5) 3-Phospho-D-glyceroyl phosphate <=> 3-Phospho-D-glycerate. Reaction R01512 (pgk), as in step 7 of module M00001.

Molybdenum cofactor biosynthesis, GTP => molybdenum cofactor (module M00880, partly present)
1) GTP <=> (8S)-3',8-Cyclo-7,8-dihydroguanosine 5'-triphosphate. GTP + S-Adenosyl-L-methionine + Reduced acceptor <=> (8S)-3',8-Cyclo-7,8-dihydroguanosine 5'-triphosphate + 5'-Deoxyadenosine + L-Methionine + Acceptor (R09394, EC 4.1.99.22). Catalysed by GTP 3',8-cyclase: SNOUR_27810, moaA (SNOUR_31150).
2) (8S)-3',8-Cyclo-7,8-dihydroguanosine 5'-triphosphate <=> Precursor Z. (8S)-3',8-Cyclo-7,8-dihydroguanosine 5'-triphosphate + H2O <=> Precursor Z + Diphosphate (R11372, EC 4.6.1.17). Catalysed by cyclic pyranopterin monophosphate synthase: moaC (SNOUR_24425).
3) Precursor Z <=> Molybdopterin. Precursor Z + 2 Thiocarboxy-[sulfur-carrier protein] <=> Molybdopterin + 2 Sulfur-carrier protein (R09395, EC 2.8.1.12). Catalysed by molybdopterin synthase catalytic subunit: SNOUR_15485.
4) Molybdopterin <=> Adenylated molybdopterin. Reaction R09726. No gene is listed for this step.
5) Adenylated molybdopterin <=> Molybdoenzyme molybdenum cofactor. Adenylated molybdopterin + Molybdate <=> Molybdoenzyme molybdenum cofactor + AMP + H2O (R09735, EC 2.10.1.1). Catalysed by molybdopterin molybdotransferase: SNOUR_21535, SNOUR_24420.

Betaine degradation, bacteria, betaine => pyruvate (module M00975, partly present)
1) Betaine <=> N,N-Dimethylglycine. Reaction R13016. No gene is listed for this step.
2) N,N-Dimethylglycine <=> Sarcosine. N,N-Dimethylglycine + Tetrahydrofolate + Oxygen <=> Sarcosine + 5,10-Methylenetetrahydrofolate + Hydrogen peroxide (R01564, EC 1.5.3.10). Catalysed by dimethylglycine oxidase: SNOUR_35730.
3) Sarcosine <=> Glycine. Sarcosine + H2O + Oxygen <=> Glycine + Formaldehyde + Hydrogen peroxide (R00610, EC 1.5.3.1). Catalysed by sarcosine oxidase: soxA (SNOUR_35735).
4) Glycine <=> L-Serine. Reaction R00945 (SNOUR_14315, SNOUR_14790, SNOUR_17020, SNOUR_40705), as in step 1 of module M00346.
5) L-Serine <=> Pyruvate. L-Serine <=> Pyruvate + Ammonia (R00220, EC 4.3.1.17, 4.3.1.19). Catalysed by L-serine dehydratase: sdaA (SNOUR_14320); threonine dehydratase: SNOUR_16505, SNOUR_23915.

Ergothioneine biosynthesis, bacteria, histidine => ergothioneine (module M01062, partly present)
1) L-Glutamate + L-Cysteine <=> gamma-L-Glutamyl-L-cysteine. ATP + L-Glutamate + L-Cysteine <=> ADP + Orthophosphate + gamma-L-Glutamyl-L-cysteine (R00894, EC 6.3.2.2). Catalysed by glutamate---cysteine ligase: SNOUR_08400; glutamate---cysteine ligase / carboxylate-amine ligase: SNOUR_29565.
2) New starting compound: L-Histidine <=> Hercynine. L-Histidine + 3 S-Adenosyl-L-methionine + H+ <=> Hercynine + 3 S-Adenosyl-L-homocysteine (R01169, EC 2.1.1.44). Catalysed by L-histidine Nalpha-methyltransferase: egtD (SNOUR_08415).
3) gamma-L-Glutamyl-L-cysteine + Hercynine <=> gamma-L-Glutamyl-S-(hercyn-2-yl)-L-cysteine S-oxide. Hercynine + gamma-L-Glutamyl-L-cysteine + Oxygen <=> gamma-L-Glutamyl-S-(hercyn-2-yl)-L-cysteine S-oxide + H2O (R11013, EC 1.14.99.50). Catalysed by gamma-glutamyl hercynylcysteine S-oxide synthase: egtB (SNOUR_08405).
4) gamma-L-Glutamyl-S-(hercyn-2-yl)-L-cysteine S-oxide <=> S-(Hercyn-2-yl)-L-cysteine S-oxide. gamma-L-Glutamyl-S-(hercyn-2-yl)-L-cysteine S-oxide + H2O <=> S-(Hercyn-2-yl)-L-cysteine S-oxide + L-Glutamate (R11021, EC 3.5.1.118). Catalysed by gamma-glutamyl hercynylcysteine S-oxide hydrolase: SNOUR_08410.
5) S-(Hercyn-2-yl)-L-cysteine S-oxide <=> Ergothioneine. Reaction R11023. No gene is listed for this step.

Phenylalanine biosynthesis, chorismate => phenylpyruvate => phenylalanine (module M00024, partly present)
1) Chorismate <=> Prephenate (R01715, EC 5.4.99.5). Catalysed by chorismate mutase: SNOUR_10460; chorismate mutase: SNOUR_17510, SNOUR_34115, SNOUR_40430; chorismate mutase: SNOUR_31490.
2) Prephenate <=> Phenylpyruvate. Prephenate <=> Phenylpyruvate + H2O + CO2 (R01373, EC 4.2.1.51, 4.2.1.91). Catalysed by cyclohexadienyl dehydratase: pheC (SNOUR_11030); prephenate dehydratase: pheA (SNOUR_20490).
3) Phenylpyruvate <=> L-Phenylalanine. L-Phenylalanine + 2-Oxoglutarate <=> Phenylpyruvate + L-Glutamate (R00694, EC 2.6.1.1, 2.6.1.9). Catalysed by aspartate aminotransferase: SNOUR_23165; histidinol-phosphate aminotransferase: SNOUR_07165, pat, hisC, SNOUR_30920.

Methionine degradation (module M00035, partly present)
1) L-Methionine <=> S-Adenosyl-L-methionine. Orthophosphate + Diphosphate + S-Adenosyl-L-methionine <=> ATP + L-Methionine + H2O (R00177, EC 2.5.1.6). Catalysed by S-adenosylmethionine synthetase: metK (SNOUR_33085).
2) S-Adenosyl-L-methionine <=> S-Adenosyl-L-homocysteine. Reaction R04858. No gene is listed for this step.
3) S-Adenosyl-L-homocysteine <=> L-Homocysteine. S-Adenosyl-L-homocysteine + H2O <=> Adenosine + L-Homocysteine (R00192, EC 3.13.2.1). Catalysed by adenosylhomocysteinase: SNOUR_07930, ahcY (SNOUR_25390).
4) L-Serine + L-Homocysteine <=> L-Cystathionine. Reaction R01290 (cbs), as in step 1 of module M00338.

C1-unit interconversion, prokaryotes (module M00140, partly present)
1) Tetrahydrofolate <=> 5,10-Methylenetetrahydrofolate. Reaction R00945 (SNOUR_14315, SNOUR_14790, SNOUR_17020, SNOUR_40705), as in step 1 of module M00346.
2) 5,10-Methylenetetrahydrofolate <=> 5,10-Methenyltetrahydrofolate. 5,10-Methylenetetrahydrofolate + NADP+ <=> 5,10-Methenyltetrahydrofolate + NADPH (R01220, EC 1.5.1.5). Catalysed by methylenetetrahydrofolate dehydrogenase (NADP+) / methenyltetrahydrofolate cyclohydrolase: folD (SNOUR_17145), folD1 (SNOUR_35505).
3) 5,10-Methenyltetrahydrofolate <=> 10-Formyltetrahydrofolate. 5,10-Methenyltetrahydrofolate + H2O <=> 10-Formyltetrahydrofolate + H+ (R01655, EC 3.5.4.9). Catalysed by methylenetetrahydrofolate dehydrogenase (NADP+) / methenyltetrahydrofolate cyclohydrolase: folD, folD1.
4) 10-Formyltetrahydrofolate <=> Tetrahydrofolate. Reaction R00943. No gene is listed for this step.

Histidine degradation, histidine => N-formiminoglutamate => glutamate (module M00045, partly present)
1) L-Histidine <=> Urocanate. L-Histidine <=> Urocanate + Ammonia (R01168, EC 4.3.1.3). Catalysed by histidine ammonia-lyase: hutH (SNOUR_16595).
2) Urocanate <=> 4-Imidazolone-5-propanoate. 4-Imidazolone-5-propanoate <=> Urocanate + H2O (R02914, EC 4.2.1.49). Catalysed by urocanate hydratase: hutU (SNOUR_25030).
3) 4-Imidazolone-5-propanoate <=> N-Formimino-L-glutamate. 4-Imidazolone-5-propanoate + H2O <=> N-Formimino-L-glutamate (R02288, EC 3.5.2.7). Catalysed by imidazolonepropionase: hutI (SNOUR_25045).
4) N-Formimino-L-glutamate <=> N-Formyl-L-glutamate. Reaction R02286. No gene is listed for this step.
5) N-Formyl-L-glutamate <=> L-Glutamate. Reaction R00525. No gene is listed for this step.

Isoleucine biosynthesis, pyruvate => 2-oxobutanoate (module M00535, partly present)
1) Pyruvate <=> (R)-2-Methylmalate. Reaction R07399. No gene is listed for this step.
2) (R)-2-Methylmalate <=> 2-Methylmaleate. (R)-2-Methylmalate <=> 2-Methylmaleate + H2O (R03896, EC 4.2.1.35). Catalysed by 3-isopropylmalate/(R)-2-methylmalate dehydratase large subunit: SNOUR_12545, SNOUR_13845; 3-isopropylmalate/(R)-2-methylmalate dehydratase small subunit: SNOUR_12540, leuD.
3) 2-Methylmaleate <=> D-erythro-3-Methylmalate. 2-Methylmaleate + H2O <=> D-erythro-3-Methylmalate (R03898, EC 4.2.1.35). Catalysed by 3-isopropylmalate/(R)-2-methylmalate dehydratase large subunit: SNOUR_12545, SNOUR_13845; 3-isopropylmalate/(R)-2-methylmalate dehydratase small subunit: SNOUR_12540, leuD.
4) D-erythro-3-Methylmalate <=> 2-Oxobutanoate. 2-Oxobutanoate + CO2 + NADH + H+ <=> D-erythro-3-Methylmalate + NAD+ (R00994, EC 1.1.1.85). Catalysed by 3-isopropylmalate dehydrogenase: leuB.

Guanine ribonucleotide degradation, GMP => Urate (module M00959, partly present)
1) GMP <=> Guanosine. GMP + H2O <=> Guanosine + Orthophosphate (R01227, EC 3.1.3.5). Catalysed by 5'-nucleotidase: SNOUR_18300, SNOUR_32615; 5'-nucleotidase: nagD.
2) Guanosine <=> Guanine. Guanosine + Orthophosphate <=> Guanine + alpha-D-Ribose 1-phosphate (R02147, EC 2.4.2.1). Catalysed by purine-nucleoside phosphorylase: punA; purine-nucleoside/S-methyl-5'-thioadenosine phosphorylase / adenosine deaminase: SNOUR_29965.
3) Guanine <=> Xanthine. Reaction R01676. No gene is listed for this step.
4) Xanthine <=> Urate. Reaction R02103 (SNOUR_11520, SNOUR_38415, SNOUR_11525, SNOUR_38420, SNOUR_11530, yagT), as in step 1 of module M00546.

Thiamine salvage pathway, HMP/HET => TMP (module M00899, partly present)
1) 5-(2-Hydroxyethyl)-4-methylthiazole <=> 4-Methyl-5-(2-phosphooxyethyl)thiazole. Reaction R04448. No gene is listed for this step.
2) New starting compound: 4-Amino-5-hydroxymethyl-2-methylpyrimidine <=> 4-Amino-2-methyl-5-(phosphooxymethyl)pyrimidine. ATP + 4-Amino-5-hydroxymethyl-2-methylpyrimidine <=> ADP + 4-Amino-2-methyl-5-(phosphooxymethyl)pyrimidine (R03471, EC 2.7.1.49). Catalysed by hydroxymethylpyrimidine/phosphomethylpyrimidine kinase: thiD.
3) 4-Amino-2-methyl-5-(phosphooxymethyl)pyrimidine <=> 4-Amino-5-hydroxymethyl-2-methylpyrimidine diphosphate. Reaction R04509 (thiD), as in step 7 of module M00895.
4) 4-Amino-5-hydroxymethyl-2-methylpyrimidine diphosphate + 4-Methyl-5-(2-phosphooxyethyl)thiazole <=> Thiamin monophosphate. 4-Amino-5-hydroxymethyl-2-methylpyrimidine diphosphate + 4-Methyl-5-(2-phosphooxyethyl)thiazole <=> Diphosphate + Thiamin monophosphate (R03223, EC 2.5.1.3). Catalysed by thiamine-phosphate pyrophosphorylase: thiE.

Assimilatory nitrate reduction, nitrate => ammonia (module M00531, partly present)
1) Nitrate <=> Nitrite. Nitrite + Acceptor + H2O <=> Nitrate + Reduced acceptor (R00798, EC 1.7.99.-). Catalysed by assimilatory nitrate reductase electron transfer subunit: SNOUR_27885; assimilatory nitrate reductase catalytic subunit: SNOUR_28000.
2) Nitrite <=> Ammonia. Ammonia + 3 NAD+ + 2 H2O <=> Nitrite + 3 NADH + 3 H+ (R00787, EC 1.7.1.15). Catalysed by nitrite reductase (NADH) large subunit: nasB (SNOUR_27880); nitrite reductase (NADH) small subunit: SNOUR_27875.
